One subsystem of AGORA2 Escherichia coli p0305293 14, a genome-scale metabolic model of Escherichia coli p0305293 14, version 2.01: 29 reactions and 28 genes.

reaction | equation | compartment | EC | gene rule | PMID
acyl-CoA dehydrogenase (Isobutiryl-CoA) | 2 isobutyryl-CoA(4-) + O2 -> 2 2-Methylprop-2-enoyl-CoA + 2 Water | cytosol | 1.3.8.1 | ECP030529314_RS03210 | -
dihydroxy-acid dehydratase (2,3-dihydroxy-3-methylbutanoate) | (R)-2,3-Dihydroxy-3-methylbutanoate -> 3-methyl-2-oxobutanoate + Water | cytosol | 4.2.1.9 | 1125646.3.4523.peg | -
3-methyl-2-oxobutanoate synthase | 3-Carboxy-3-hydroxy-4-methylpentanoate + Coenzyme A + proton <-> 3-methyl-2-oxobutanoate + Acetyl-CoA + Water | cytosol | 2.3.3.13, 4.1.3.12 | 1125646.3.429.peg | -
Valine Transaminase | 2-Oxoglutarate + L-valine <-> 3-methyl-2-oxobutanoate + L-glutamate | cytosol | 2.6.1.42, 2.6.1.6 | 1125646.3.4522_18.peg | -
Valine-pyruvate aminotransferase, reversible | Pyruvate + L-valine <-> 3-methyl-2-oxobutanoate + L-alanine | cytosol | 2.6.1.66 | 1125646.3.4309.peg | -
Isoleucine Transaminase | 2-Oxoglutarate + L-isoleucine <-> 3-methyl-2-oxopentanoate + L-glutamate | cytosol | 2.6.1.42 | 1125646.3.4522_18.peg | -
2-oxoisovalerate dehydrogenase (acylating; 3-methyl-2-oxopentanoate) | 3-methyl-2-oxopentanoate + Coenzyme A + Nicotinamide adenine dinucleotide -> 2-methylbutanoyl-CoA(4-) + Carbon dioxide + Nicotinamide adenine dinucleotide - reduced | cytosol | 1.2.1.25 | - | -
(S)-2-methylbutanoyl-CoA:oxygen 2,3-oxidoreductase | 2 2-methylbutanoyl-CoA(4-) + O2 -> 2 2-methylcrotonoyl-CoA(4-) + 2 Water | cytosol | 1.3.8.1 | ECP030529314_RS03210 | -
Leucine Transaminase | 2-Oxoglutarate + L-leucine <-> 4-methyl-2-oxopentanoate + L-glutamate | cytosol | 2.6.1.42, 2.6.1.6, 2.6.1.67 | 1125646.3.4522_18.peg | -
2-oxoisovalerate dehydrogenase (acylating; 4-methyl-2-oxopentaoate) | 4-methyl-2-oxopentanoate + Coenzyme A + Nicotinamide adenine dinucleotide <-> Carbon dioxide + Isovaleryl-CoA + Nicotinamide adenine dinucleotide - reduced | cytosol | 1.2.1.25 | - | -
3 hydroxyisobutyrate dehydrogenase | 3-hydroxy-2-methylpropanoate + Nicotinamide adenine dinucleotide -> 2-methyl-3-oxopropanoate + proton + Nicotinamide adenine dinucleotide - reduced | cytosol | 1.1.1.31 | ECP030529314_RS23390 or ECP030529314_RS15260 | -
(2R,3S)-3-methylmalate:NAD+ oxidoreductase | D-erythro-3-Methylmalate + Nicotinamide adenine dinucleotide -> 2-Oxobutanoate + Carbon dioxide + Nicotinamide adenine dinucleotide - reduced | cytosol | - | 1125646.3.428.peg | -
(S)-2-Aceto-2-hydroxybutanoate pyruvate-lyase (carboxylating) | 2-Oxobutanoate + Hydroxy ethyl Thiamin diphosphate <-> (S)-2-Aceto-2-hydroxybutanoate + Thiamine diphosphate | cytosol | 2.2.1.6 | 1125646.3.434_6.peg or 1125646.3.435_7.peg or 1125646.3.4424_7.peg or 1125646.3.4425_6.peg or 1125646.3.4520_6.peg or 1125646.3.4521_7.peg | -
(S)-2-Aceto-2-hydroxybutanoate isomerase | (S)-2-Aceto-2-hydroxybutanoate <-> (R)-3-Hydroxy-3-methyl-2-oxopentanoate | cytosol | 1.1.1.86, 5.4.99.3 | ECP030529314_RS23025 | -
(R)-2,3-Dihydroxy-3-methylpentanoate:NADP+ oxidoreductase | (R)-2,3-Dihydroxy-3-methylpentanoate + Nicotinamide adenine dinucleotide phosphate <-> (R)-3-Hydroxy-3-methyl-2-oxopentanoate + proton + Nicotinamide adenine dinucleotide phosphate - reduced | cytosol | 1.1.1.86 | ECP030529314_RS23025 | -
ketol-acid reductoisomerase (2-Acetolactate) | (S)-2-Aceto-2-hydroxybutanoate + proton + Nicotinamide adenine dinucleotide phosphate - reduced <-> (R)-2,3-Dihydroxy-3-methylpentanoate + Nicotinamide adenine dinucleotide phosphate | cytosol | 1.1.1.86 | 1125646.3.4526.peg | -
Dihydroxy-acid dehydratase (2,3-dihydroxy-3-methylpentanoate) | (R)-2,3-Dihydroxy-3-methylpentanoate -> 3-methyl-2-oxopentanoate + Water | cytosol | 4.2.1.9 | 1125646.3.4523.peg | -
pyruvatethiamin diphosphate acetaldehydetransferase | proton + Pyruvate + Thiamine diphosphate -> Carbon dioxide + Hydroxy ethyl Thiamin diphosphate | cytosol | 2.2.1.6 | ((ECP030529314_RS23000 or ECP030529314_RS22465 or ECP030529314_RS02280) and (ECP030529314_RS22470 or ECP030529314_RS02275 or ECP030529314_RS22995)) or ECP030529314_RS02460 | -
2-Acetolactate pyruvate-lyase (carboxylating) | (S)-2-Acetolactate + Thiamine diphosphate <-> Hydroxy ethyl Thiamin diphosphate + Pyruvate | cytosol | 2.2.1.6 | 1125646.3.434_6.peg or 1125646.3.435_7.peg or 1125646.3.4424_7.peg or 1125646.3.4425_6.peg or 1125646.3.4520_6.peg or 1125646.3.4521_7.peg | -
Lipoamide synthase | S-Acetyldihydrolipoamide + Thiamine diphosphate -> Hydroxy ethyl Thiamin diphosphate + lipoamide | cytosol | 1.2.4.1 | ECP030529314_RS02460 | -
3-isopropylmalate dehydrogenase (EC 1.1.1.85) | 3-Carboxy-2-hydroxy-4-methylpentanoate + Nicotinamide adenine dinucleotide <-> 3-Carboxy-4-methyl-2-oxopentanoate + proton + Nicotinamide adenine dinucleotide - reduced | cytosol | 1.1.1.85 | 1125646.3.428.peg | -
2-Oxo-4-methyl-3-carboxypentanoate decarboxylation | 3-Carboxy-4-methyl-2-oxopentanoate + proton -> 4-methyl-2-oxopentanoate + Carbon dioxide | cytosol | 1.1.1.85 | - | -
3-isopropylmalate dehydratase | 3-Carboxy-2-hydroxy-4-methylpentanoate <-> 2-Isopropylmaleate + Water | cytosol | 4.2.1.33 | 1125646.3.426_16.peg or 1125646.3.427_15.peg | -
2-isopropylmalate hydratase | 2-Isopropylmaleate + Water <-> 3-Carboxy-3-hydroxy-4-methylpentanoate | cytosol | 4.2.1.33 | 1125646.3.426_16.peg or 1125646.3.427_15.peg | -
ketol-acid reductoisomerase (2,3-dihydroxy-3-methylbutanoate) | (R)-2,3-Dihydroxy-3-methylbutanoate + Nicotinamide adenine dinucleotide phosphate <-> (S)-2-Acetolactate + proton + Nicotinamide adenine dinucleotide phosphate - reduced | cytosol | 1.1.1.86 | 1125646.3.4526.peg | -
(S)-2-Acetolactate isomerase | (S)-2-Acetolactate <-> 2-Oxo-3-hydroxyisovalerate | cytosol | 5.4.99.3, 1.1.1.86 | 1125646.3.4526.peg | -
ketol-acid reductoisomerase (2,3-dihydroxy-3-methylbutanoate) | (R)-2,3-Dihydroxy-3-methylbutanoate + Nicotinamide adenine dinucleotide phosphate <-> 2-Oxo-3-hydroxyisovalerate + proton + Nicotinamide adenine dinucleotide phosphate - reduced | cytosol | 1.1.1.86 | 1125646.3.4526.peg | -
2-Methylacetyl-CoA thiolase | 2-methylacetoacetyl-CoA(4-) + Coenzyme A -> Acetyl-CoA + Propanoyl-CoA | cytosol | 2.3.1.16 | ECP030529314_RS23385 or ECP030529314_RS15265 | -
Methylmalonyl Coenzyme A Decarboxylase | proton + (S)-methylmalonyl-CoA(5-) -> Carbon dioxide + Propanoyl-CoA | cytosol | 4.1.1.9 | ECP030529314_RS18305 | -

Subsystem: Valine, leucine, and isoleucine metabolism